# Chlorocyclohexane and chlorobenzene degradation - Shewanella sp. H8
KEGG pathway sheh00361
Organism: Shewanella sp. H8 (Prokaryotes > Bacteria > other Gammaproteobacteria > Shewanella)
Projected from a reference pathway through KEGG orthologs, so not all of it need apply to this organism.
Class: Metabolism > Xenobiotics biodegradation and metabolism

Reactions
1,3,4,6-Tetrachloro-1,4-cyclohexadiene => 2,4,5-Trichloro-2,5-cyclohexadiene-1-ol. 1,3,4,6-Tetrachloro-1,4-cyclohexadiene + H2O <=> 2,4,5-Trichloro-2,5-cyclohexadiene-1-ol + Hydrochloric acid (R05369, EC 3.8.1.5). Catalysed by haloalkane dehalogenase: ABIS04_09305, ABIS04_12065.
2,4,5-Trichloro-2,5-cyclohexadiene-1-ol => 2,5-Dichloro-2,5-cyclohexadiene-1,4-diol. 2,4,5-Trichloro-2,5-cyclohexadiene-1-ol + H2O <=> 2,5-Dichloro-2,5-cyclohexadiene-1,4-diol + Hydrochloric acid (R05370, EC 3.8.1.5). Catalysed by haloalkane dehalogenase: ABIS04_09305, ABIS04_12065.
2,5-Dichloro-carboxymethylenebut-2-en-4-olide => 2,5-Dichloro-4-oxohex-2-enedioate. 2,5-Dichloro-carboxymethylenebut-2-en-4-olide + H2O <=> 2,5-Dichloro-4-oxohex-2-enedioate (R06835, EC 3.1.1.45). Catalysed by carboxymethylenebutenolidase: ABIS04_02485, ABIS04_09220.
Chloroacetic acid => Glycolate. Chloroacetic acid + H2O <=> Glycolate + Hydrochloric acid (R05287, EC 3.8.1.2). Catalysed by 2-haloacid dehalogenase: ABIS04_08850, ABIS04_19195.
cis-2-Chloro-4-carboxymethylenebut-2-en-1,4-olide => 2-Chloromaleylacetate. cis-2-Chloro-4-carboxymethylenebut-2-en-1,4-olide + H2O <=> 2-Chloromaleylacetate (R05511, EC 3.1.1.45). Catalysed by carboxymethylenebutenolidase: ABIS04_02485, ABIS04_09220.
trans-4-Carboxymethylenebut-2-en-4-olide => 2-Maleylacetate. trans-4-Carboxymethylenebut-2-en-4-olide + H2O <=> 2-Maleylacetate (R06838, EC 3.1.1.45). Catalysed by carboxymethylenebutenolidase: ABIS04_02485, ABIS04_09220.
cis-4-Carboxymethylenebut-2-en-4-olide => 2-Maleylacetate. cis-4-Carboxymethylenebut-2-en-4-olide + H2O <=> 2-Maleylacetate (R03893, EC 3.1.1.45). Catalysed by carboxymethylenebutenolidase: ABIS04_02485, ABIS04_09220.
Protoanemonin => cis-Acetylacrylate. Protoanemonin + H2O <=> cis-Acetylacrylate (R05510, EC 3.1.1.45). Catalysed by carboxymethylenebutenolidase: ABIS04_02485, ABIS04_09220.
beta-1,2,3,4,5,6-Hexachlorocyclohexane => beta-2,3,4,5,6-Pentachlorocyclohexanol. beta-1,2,3,4,5,6-Hexachlorocyclohexane + H2O <=> beta-2,3,4,5,6-Pentachlorocyclohexanol + Hydrochloric acid (R07669, EC 3.8.1.5). Catalysed by haloalkane dehalogenase: ABIS04_09305, ABIS04_12065.
beta-2,3,4,5,6-Pentachlorocyclohexanol => beta-2,3,5,6-Tetrachloro-1,4-cyclohexanediol. beta-2,3,4,5,6-Pentachlorocyclohexanol + H2O <=> beta-2,3,5,6-Tetrachloro-1,4-cyclohexanediol + Hydrochloric acid (R07670, EC 3.8.1.5). Catalysed by haloalkane dehalogenase: ABIS04_09305, ABIS04_12065.
2,3,5-Trichlorodienelactone => 2,3,5-Trichloromaleylacetate. 2,3,5-Trichlorodienelactone + H2O <=> 2,3,5-Trichloromaleylacetate (R09136, EC 3.1.1.45). Catalysed by carboxymethylenebutenolidase: ABIS04_02485, ABIS04_09220.
